Steroid metabolism in Bacillus cereus E33L
Subsystem of AGORA2 Bacillus cereus E33L, a genome-scale metabolic model of Bacillus cereus E33L, version 2.01. It holds 3 reactions and 7 genes.

1. 3alpha,7alpha,24-trihydroxy-5beta-cholestanoyl-CoA oxidoreductase (NAD) (CE5166OR)
   25(S)-trihydroxycoprostanoyl-CoA + Nicotinamide adenine dinucleotide <-> 3a,7a-Dihydroxy-5b-24-oxocholestanoyl-CoA + proton + Nicotinamide adenine dinucleotide - reduced  (cytosol)
   Genes: BF28_RS02235 or BF28_RS02230 or WP_000486373.1 or BF28_RS05790 or WP_049770108.1

2. cholesterol ester acylhydrolase (CHEAH)
   Water + cholesterol ester <-> R total 2 position + cholesterol + proton  (cytosol)
   Genes: BF28_RS18340

3. ergosterol:NADP+ D24(241)-oxidoreductase (ERGTLOR)
   Ergosterol + Nicotinamide adenine dinucleotide phosphate <-> Ergosta-5,7,22,24,(28)-tetraen-3beta-ol + proton + Nicotinamide adenine dinucleotide phosphate - reduced  (cytosol)
   Genes: WP_000008052.1